A KEGG organism pathway
Organism: Bacillus sp. 275 (Prokaryotes > Bacteria > Bacilli > Bacillus)
The steps and any description are KEGG's general ones. This genome's genes are matched to them by orthology.

Reactions
5-Aminopentanoate <=> 5-Oxopentanoate. 5-Aminopentanoate + 2-Oxoglutarate <=> 5-Oxopentanoate + L-Glutamate (R02274, EC 2.6.1.48). Catalysed by 4-aminobutyrate aminotransferase / (S)-3-amino-2-methylpropionate transaminase / 5-aminovalerate transaminase: BZ167_07640.
5-Oxopentanoate <=> Glutarate. 5-Oxopentanoate + NAD+ + H2O <=> Glutarate + NADH + H+ (R02401, EC 1.2.1.20). Catalysed by succinate-semialdehyde dehydrogenase / glutarate-semialdehyde dehydrogenase: gabD (BZ167_07635).
Acetoacetyl-CoA => Acetyl-CoA. 2 Acetyl-CoA <=> CoA + Acetoacetyl-CoA (R00238, EC 2.3.1.9). Catalysed by acetyl-CoA C-acetyltransferase: BZ167_04330, BZ167_17875.
L-Lysine <=> D-Lysine (R00460, EC 5.1.1.10). Catalysed by amino-acid racemase: BZ167_06925.
[Dihydrolipoyllysine-residue succinyltransferase] S-glutaryldihydrolipoyllysine => Glutaryl-CoA. Glutaryl-CoA + Enzyme N6-(dihydrolipoyl)lysine <=> CoA + [Dihydrolipoyllysine-residue succinyltransferase] S-glutaryldihydrolipoyllysine (R02571, EC 2.3.1.61). Catalysed by 2-oxoglutarate dehydrogenase E2 component (dihydrolipoamide succinyltransferase): BZ167_19475.
Enzyme N6-(dihydrolipoyl)lysine => Enzyme N6-(lipoyl)lysine. Enzyme N6-(dihydrolipoyl)lysine + NAD+ <=> Enzyme N6-(lipoyl)lysine + NADH + H+ (R07618, EC 1.8.1.4). Catalysed by dihydrolipoyl dehydrogenase: BZ167_02110, BZ167_05520, BZ167_17930.
L-Lysine <=> (3S)-3,6-Diaminohexanoate (R00461, EC 5.4.3.2). Catalysed by lysine 2,3-aminomutase: BZ167_19275.
Acetoacetate + Butanoyl-CoA => Acetoacetyl-CoA. Butanoyl-CoA + Acetoacetate <=> Butanoic acid + Acetoacetyl-CoA (R01365, EC 2.8.3.9). Catalysed by acetate CoA/acetoacetate CoA-transferase alpha subunit: BZ167_19255; acetate CoA/acetoacetate CoA-transferase beta subunit: BZ167_19260.
D-Lysine <=> 6-Amino-2-oxohexanoate. D-Lysine + 2-Oxo acid <=> 6-Amino-2-oxohexanoate + D-Amino acid (R02851, EC 2.6.1.21). Catalysed by D-alanine transaminase: BZ167_04675.
4-Trimethylammoniobutanal => 4-Trimethylammoniobutanoate. 4-Trimethylammoniobutanal + NAD+ + H2O <=> 4-Trimethylammoniobutanoate + NADH + H+ (R03283, EC 1.2.1.3). Catalysed by aldehyde dehydrogenase (NAD+): BZ167_10365, BZ167_15680, BZ167_19505.

This pathway is Lysine degradation - Bacillus sp. 275.
KEGG pathway bazs00310
Class: Metabolism > Amino acid metabolism
